One subsystem of reduced_model_S3 (LewisLabUCSD/iCHO3K), a genome-scale metabolic model of an organism or community that the file does not name: 5 reactions and 10 genes.

- FAD + butanoyl-coa → FADH2 + crotonoyl-coa in the mitochondrion. Butanoyl-CoA:oxygen 2-oxidoreductase (EC 1.3.3.6, 1.3.8.1, 1.3.8.7), encoded by Acads or Acadm or Acadsb or Acad11 or Acad9.
- h2o + crotonoyl-coa ⇌ (r)-3-hydroxybutanoyl-coa(4-) in the mitochondrion. 3-hydroxybutyryl-CoA dehydratase, mitochondrial (EC 4.2.1.55), encoded by Echdc2.
- NAD+ + (r)-3-hydroxybutanoate ⇌ H+ + NADH + acetoacetate in the mitochondrion. (R)-3-Hydroxybutanoate:NAD+ oxidoreductase (EC 1.1.1.30), encoded by Bdh1 or Bdh1.
- FAD + 2-hydroxyglutarate → 2-oxoglutarate + FADH2 in the mitochondrion. 2-Hydroxyglutarate:(acceptor) 2-oxidoreductase (EC 1.1.99.2), encoded by L2hgdh or D2hgdh.
- H+ + NADH + 2-oxoglutarate → NAD+ + 2-hydroxyglutarate in the cytosol. HMR_0719, encoded by Phgdh.

Subsystem: BUTANOATE METABOLISM